One subsystem of YL58 (AGStecher/OMM12-Resource), a genome-scale metabolic model of Blautia producta: 3 reactions and 3 genes.

- NAD + D-Lactate <-> H+ + Pyruvate + NADH in the cytosol. (R)-Lactate:NAD+ oxidoreductase (EC 1.1.1.28), encoded by QQQ92625_1.
- 2-Oxoglutarate + L-Alanine <-> Pyruvate + L-Glutamate in the cytosol. L-Alanine:2-oxoglutarate aminotransferase (EC 2.6.1.2), encoded by QQQ92342_1.
- H2O + NAD + L-Glutamate <-> H+ + NH3 + NADH + 2-Oxoglutarate in the cytosol. L-Glutamate:NAD+ oxidoreductase (deaminating) (EC 1.4.1.3), encoded by QQQ94114_1.

Genes: QQQ94114_1, QQQ92342_1, QQQ92625_1

Subsystem: L-alanine degradation II (to D-lactate)